One subsystem of Path2Models BMID000000141294, a genome-scale metabolic model of Bifidobacterium animalis subsp. lactis (strain DSM 10140 / JCM 10602 / LMG 18314): 12 reactions and 4 genes.
The model assigns no subsystems; reactions are grouped by the KEGG pathway of their KEGG reaction, so a group may be only a fragment of its pathway. Arrows are two-way because the pipeline did not curate directions.

1. dihydrofolate:NAD+ oxidoreductase, EC 1.5.1.3
   H(+) + NADH(2-) + folate ⇌ dihydrofolate(2-) + NAD(+)  (intracellular)
   Genes: BALAT_RS02280 [Balat_0458]

2. 5,6,7,8-tetrahydrofolate:NAD+ oxidoreductase, EC 1.5.1.3
   H(+) + NADH(2-) + dihydrofolate(2-) ⇌ (6S)-5,6,7,8-tetrahydrofolate + NAD(+)  (intracellular)
   Genes: BALAT_RS02280 [Balat_0458]

3. 5,6,7,8-tetrahydrofolate:NAD+ oxidoreductase, EC 1.5.1.3
   2 H(+) + 2 NADH(2-) + folate ⇌ (6S)-5,6,7,8-tetrahydrofolate + 2 NAD(+)  (intracellular)
   Genes: BALAT_RS02280 [Balat_0458]

4. 5,6,7,8-tetrahydrofolate:NADP+ oxidoreductase, EC 1.5.1.3
   H(+) + dihydrofolate(2-) + NADPH ⇌ NADP(+) + (6S)-5,6,7,8-tetrahydrofolate  (intracellular)
   Genes: BALAT_RS02280 [Balat_0458]

5. dihydrofolate:NADP+ oxidoreductase, EC 1.5.1.3
   H(+) + NADPH + folate ⇌ dihydrofolate(2-) + NADP(+)  (intracellular)
   Genes: BALAT_RS02280 [Balat_0458]

6. 7,8-dihydropteroate:L-glutamate ligase (ADP-forming), EC 6.3.2.12, 6.3.2.17
   H(+) + dihydrofolate(2-) + ADP + phosphate ⇌ ATP + L-glutamate + 7,8-dihydropteroate  (intracellular)
   Genes: BALAT_RS05790 [Balat_1170]

7. chorismate:L-glutamine aminotransferase, EC 2.6.1.85
   chorismate(2-) + L-glutamine zwitterion ⇌ 4-amino-4-deoxychorismate(1-) + L-glutamate  (intracellular)
   Genes: BALAT_RS00410 [Balat_0083]

8. Tetrahydrofolyl-[Glu](n):L-glutamate gamma-ligase (ADP-forming), EC 6.3.2.17
   Tetrahydrofolyl-[Glu](n) + ATP + L-glutamate ⇌ Tetrahydrofolyl-[Glu](n) + ADP + phosphate  (intracellular)
   Genes: BALAT_RS05790 [Balat_1170]

9. Tetrahydrofolate:L-glutamate gamma-ligase (ADP-forming), EC 6.3.2.17
   ATP + (6S)-5,6,7,8-tetrahydrofolate + L-glutamate ⇌ a tetrahydrofolate-glutamate + ADP + phosphate  (intracellular)
   Genes: BALAT_RS05790 [Balat_1170]

10. 5,6,7,8-tetrahydrofolate:NADP+ oxidoreductase, EC 1.5.1.3
   2 H(+) + 2 NADPH + folate ⇌ 2 NADP(+) + (6S)-5,6,7,8-tetrahydrofolate  (intracellular)
   Genes: BALAT_RS02280 [Balat_0458]

11. ATP:2-amino-4-hydroxy-6-hydroxymethyl-7,8-dihydropteridine 6'-pyrophosphotransferase, EC 2.7.6.3
   H(+) + 2-Amino-4-hydroxy-6-hydroxymethyl-7,8-dihydropteridine diphosphate + AMP ⇌ ATP + 2-amino-6-(hydroxymethyl)-7,8-dihydropteridin-4-ol  (intracellular)
   Genes: BALAT_RS02490 [Balat_0500]

12. 2-amino-4-hydroxy-6-(D-erythro-1,2,3-trihydroxypropyl)-7,8-dihydropteridine glycolaldehyde-lyase, EC 4.1.2.25
   7,8-dihydroneopterin ⇌ glycolaldehyde + 2-amino-6-(hydroxymethyl)-7,8-dihydropteridin-4-ol  (intracellular)
   Genes: BALAT_RS02490 [Balat_0500]

Genes: BALAT_RS02280, BALAT_RS00410, BALAT_RS05790, BALAT_RS02490

Subsystem: Folate biosynthesis